GCF_012271835.1 (pascalaldo/bigg_models_data): Transport, Outer Membrane Porin
Organism: an organism or community that the file does not name
26 reactions and 3 genes.
The model file names no subsystems; reactions are grouped by the subsystem or pathway that their identifiers have in BiGG, VMH, KEGG or MetaCyc, so a group may be only a fragment of its pathway.

1. CO2 transport via diffusion (extracellular to periplasm) (CO2tex)
   CO2 [extracellular space] <=> CO2 [periplasm]
   Genes: none (spontaneous)

2. Iron (II) transport via diffusion (extracellular to periplasm) (FE2tex)
   Fe2+ [extracellular space] <=> Fe2+ [periplasm]
   Genes: CLOINNGCF_012271835_01355

3. Hydrogen peroxide transport via diffusion (external) (H2O2tex)
   Hydrogen peroxide [extracellular space] <=> Hydrogen peroxide [periplasm]
   Genes: none (spontaneous)

4. H2O transport via diffusion (extracellular to periplasm) (H2Otex)
   H2O [extracellular space] <=> H2O [periplasm]
   Genes: none (spontaneous)

5. Hydrogen transport via diffusion (extracellular to periplasm) (H2tex)
   Hydrogen [extracellular space] <=> Hydrogen [periplasm]
   Genes: CLOINNGCF_012271835_17825

6. Methanol transport via diffusion (extracellular to periplasm) (MEOHtex)
   Methanol [extracellular space] <=> Methanol [periplasm]
   Genes: none (spontaneous)

7. Magnesium (Mg+2) transport via diffusion (extracellular to periplasm) (MG2tex)
   Magnesium [extracellular space] <=> Magnesium [periplasm]
   Genes: CLOINNGCF_012271835_08360

8. Ammonia transport via diffusion (extracellular to periplasm) (NH4tex)
   Ammonium [extracellular space] <=> Ammonium [periplasm]
   Genes: none (spontaneous)

9. Oxygen transport via diffusion (extracellular to periplasm) (O2tex)
   O2 [extracellular space] <=> O2 [periplasm]
   Genes: none (spontaneous)

Boundary reactions, extracellular space, both ways: Adenine; 2-Aminoethylphosphonate; N-Acetyl-D-glucosamine(anhydrous)N-Acetylmuramic acid; Cadmium; Chloride; D-Fructose; Fumarate; D Galactosamine C6H13NO5; Beta D-Galactose; Potassium; L-alanine-L-glutamate; 2(alpha-D-Mannosyl)-D-glycerate; D-Mannitol; L-Prolinylglycine; Selenate; Trehalose; Urea.

Genes: CLOINNGCF_012271835_01355, CLOINNGCF_012271835_17825, CLOINNGCF_012271835_08360